Pathway: Metabolic pathways - Enterobacter cloacae ECNIH2 (part 6 of 10)
KEGG pathway ecle01100
Organism: Enterobacter cloacae ECNIH2 (Prokaryotes > Bacteria > Enterobacteria > Enterobacter)
Derived from the reference map by orthology, which does not show that the pathway is active here.

Methylcitrate cycle (module M00982, partly present)
Step 4: (Z)-But-2-ene-1,2,3-tricarboxylate <=> (2S,3R)-3-Hydroxybutane-1,2,3-tricarboxylate. (2S,3R)-3-Hydroxybutane-1,2,3-tricarboxylate <=> (Z)-But-2-ene-1,2,3-tricarboxylate + H2O (R04425, EC 4.2.1.99). Catalysed by aconitate hydratase 2 / 2-methylisocitrate dehydratase: ECNIH2_04735.
Step 5: (2S,3R)-3-Hydroxybutane-1,2,3-tricarboxylate <=> Succinate. (2S,3R)-3-Hydroxybutane-1,2,3-tricarboxylate <=> Pyruvate + Succinate (R00409, EC 4.1.3.30). Catalysed by isocitrate/methylisocitrate lyase: ECNIH2_02000.
Step 6: Succinate <=> Fumarate. Reaction R02164 (sdhA, sdhB, sdhC, sdhD, ECNIH2_02965, ECNIH2_02960, ECNIH2_02955, ECNIH2_02950), as in step 8 of module M00009.
Step 7: Fumarate <=> (S)-Malate. Reaction R01082 (ECNIH2_10050, ECNIH2_10370, ECNIH2_14780, fumC), as in step 9 of module M00009.
Step 8: (S)-Malate <=> Oxaloacetate. Reaction R00342 (ECNIH2_20985), as in step 10 of module M00009. Alternatively: Reaction R00361 (ECNIH2_15760), as in step 10 of module M00009.

Galacturonate degradation, bacteria, galacturonate => pyruvate + glyceraldehyde-3P (module M00631, partly present)
Step 1: D-Galacturonate <=> D-Tagaturonate (R01983, EC 5.3.1.12). Catalysed by glucuronate isomerase: ECNIH2_10750, ECNIH2_20335.
Step 2: D-Tagaturonate <=> D-Altronate. Reaction R02555. No gene is listed for this step.
Step 3: D-Altronate <=> 2-Dehydro-3-deoxy-D-gluconate. D-Altronate <=> 2-Dehydro-3-deoxy-D-gluconate + H2O (R01540, EC 4.2.1.7). Catalysed by altronate hydrolase: ECNIH2_20330.
Step 4: 2-Dehydro-3-deoxy-D-gluconate <=> 2-Dehydro-3-deoxy-6-phospho-D-gluconate. Reaction R01541 (ECNIH2_01735, ECNIH2_22390), as in step 4 of module M00061.
Step 5: 2-Dehydro-3-deoxy-6-phospho-D-gluconate <=> Pyruvate + D-Glyceraldehyde 3-phosphate. Reaction R05605 (ECNIH2_13425), as in step 5 of module M00061.

Cysteine biosynthesis, methionine => cysteine (module M00609, partly present)
Step 1: L-Methionine <=> S-Adenosyl-L-methionine. Reaction R00177 (ECNIH2_19040), as in step 1 of module M00034.
Step 2: S-Adenosyl-L-methionine <=> S-Adenosyl-L-homocysteine. Reaction R10404. No gene is listed for this step.
Step 3: S-Adenosyl-L-homocysteine <=> S-Ribosyl-L-homocysteine. S-Adenosyl-L-homocysteine + H2O <=> S-Ribosyl-L-homocysteine + Adenine (R00194, EC 3.2.2.9). Catalysed by adenosylhomocysteine nucleosidase: ECNIH2_04955.
Step 4: S-Ribosyl-L-homocysteine <=> L-Homocysteine. S-Ribosyl-L-homocysteine <=> (S)-4,5-Dihydroxypentane-2,3-dione + L-Homocysteine (R01291, EC 4.4.1.21). Catalysed by S-ribosylhomocysteine lyase: ECNIH2_17830.
Step 5: L-Homocysteine <=> L-Cystathionine. Reaction R10305. No gene is listed for this step.
Step 6: L-Cystathionine <=> L-Cysteine. Reaction R01001 (ECNIH2_10025), as in step 2 of module M00338.

Molybdenum cofactor biosynthesis, GTP => molybdenum cofactor (module M00880, partly present)
Step 1: GTP <=> (8S)-3',8-Cyclo-7,8-dihydroguanosine 5'-triphosphate. Reaction R09394. No gene is listed for this step.
Step 2: (8S)-3',8-Cyclo-7,8-dihydroguanosine 5'-triphosphate <=> Precursor Z. (8S)-3',8-Cyclo-7,8-dihydroguanosine 5'-triphosphate + H2O <=> Precursor Z + Diphosphate (R11372, EC 4.6.1.17). Catalysed by cyclic pyranopterin monophosphate synthase: moaC (ECNIH2_07595).
Step 3: Precursor Z <=> Molybdopterin. Precursor Z + 2 Thiocarboxy-[sulfur-carrier protein] <=> Molybdopterin + 2 Sulfur-carrier protein (R09395, EC 2.8.1.12). Catalysed by molybdopterin synthase catalytic subunit: moaE (ECNIH2_07605).
Step 4: Molybdopterin <=> Adenylated molybdopterin. ATP + Molybdopterin <=> Diphosphate + Adenylated molybdopterin (R09726, EC 2.7.7.75). Catalysed by molybdopterin adenylyltransferase: ECNIH2_07590; molybdopterin adenylyltransferase: mogA (ECNIH2_04245).
Step 5: Adenylated molybdopterin <=> Molybdoenzyme molybdenum cofactor. Adenylated molybdopterin + Molybdate <=> Molybdoenzyme molybdenum cofactor + AMP + H2O (R09735, EC 2.10.1.1). Catalysed by molybdopterin molybdotransferase: ECNIH2_07910.

Lysine degradation, bacteria, L-lysine => succinate (module M00956, partly present)
Step 1: L-Lysine <=> Cadaverine. L-Lysine <=> Cadaverine + CO2 (R00462, EC 4.1.1.18). Catalysed by lysine decarboxylase: ECNIH2_05080.
Step 2: Cadaverine <=> 5-Aminopentanal. Cadaverine + 2-Oxoglutarate <=> 5-Aminopentanal + L-Glutamate (R12214, EC 2.6.1.82). Catalysed by putrescine aminotransferase: ECNIH2_20205.
Step 3: 5-Aminopentanal <=> 5-Aminopentanoate. 5-Aminopentanal + NAD+ + H2O <=> 5-Aminopentanoate + NADH + H+ (R12215, EC 1.2.1.19). Catalysed by aminobutyraldehyde dehydrogenase: ECNIH2_12115.
Step 4: 5-Aminopentanoate <=> 5-Oxopentanoate. Reaction R02274. No gene is listed for this step.
Step 5: 5-Oxopentanoate <=> Glutarate. 5-Oxopentanoate + NAD+ + H2O <=> Glutarate + NADH + H+ (R02401, EC 1.2.1.20). Catalysed by succinate-semialdehyde dehydrogenase / glutarate-semialdehyde dehydrogenase: ECNIH2_03850, gabD (ECNIH2_21005), ECNIH2_24840.
Step 6: Glutarate + 2-Oxoglutarate <=> (S)-2-Hydroxyglutarate + Succinate. Reaction R12216. No gene is listed for this step.
Step 7: (S)-2-Hydroxyglutarate <=> 2-Oxoglutarate. Reaction R12217. No gene is listed for this step.

Adenine ribonucleotide degradation, AMP => Urate (module M00958, partly present)
Step 1: AMP <=> IMP. Reaction R00181. No gene is listed for this step.
Step 2: IMP <=> Inosine. IMP + H2O <=> Inosine + Orthophosphate (R01126, EC 3.1.3.5, 3.1.3.-). Catalysed by 5'-nucleotidase: ECNIH2_07130; 5'/3'-nucleotidase: surE (ECNIH2_18145); 5'-nucleotidase / UDP-sugar diphosphatase: ushA (ECNIH2_06180); GMP/IMP 5'-nucleotidase: ECNIH2_21700.
Step 3: From the substrate of step 1: AMP <=> Adenosine. AMP + H2O <=> Adenosine + Orthophosphate (R00183, EC 3.1.3.5). Catalysed by 5'-nucleotidase: ECNIH2_07130; 5'/3'-nucleotidase: surE; 5'-nucleotidase / UDP-sugar diphosphatase: ushA.
Step 4: Adenosine <=> Inosine. Adenosine + H2O <=> Inosine + Ammonia (R01560, EC 3.5.4.4). Catalysed by adenosine deaminase: ECNIH2_10340; purine-nucleoside/S-methyl-5'-thioadenosine phosphorylase / adenosine deaminase: ECNIH2_17375.
Step 5: Inosine <=> Hypoxanthine. Inosine + Orthophosphate <=> Hypoxanthine + alpha-D-Ribose 1-phosphate (R01863, EC 2.4.2.1). Catalysed by purine-nucleoside phosphorylase: deoD (ECNIH2_04125); purine-nucleoside/S-methyl-5'-thioadenosine phosphorylase / adenosine deaminase: ECNIH2_17375; purine/pyrimidine-nucleoside phosphorylase: ECNIH2_05615.
Step 6: Hypoxanthine <=> Xanthine. Reaction R01768 or R01769. No gene is listed for this step.
Step 7: Xanthine <=> Urate. Reaction R02103 or R02107. No gene is listed for this step.

GABA (gamma-Aminobutyrate) shunt (module M00027, partly present)
Step 1: L-Glutamate <=> 4-Aminobutanoate. Reaction R00261. No gene is listed for this step.
Step 2: 4-Aminobutanoate <=> Succinate semialdehyde. 4-Aminobutanoate + 2-Oxoglutarate <=> Succinate semialdehyde + L-Glutamate (R01648, EC 2.6.1.19). Catalysed by 4-aminobutyrate aminotransferase: ECNIH2_21950.
Step 3: Succinate semialdehyde <=> Succinate. Succinate semialdehyde + NAD+ + H2O <=> Succinate + NADH + H+ (R00713, EC 1.2.1.16, 1.2.1.24). Catalysed by succinate-semialdehyde dehydrogenase / glutarate-semialdehyde dehydrogenase: ECNIH2_03850, gabD, ECNIH2_24840; succinate-semialdehyde dehydrogenase: ECNIH2_11400. Alternatively: Succinate semialdehyde + NADP+ + H2O <=> Succinate + NADPH + H+ (R00714, EC 1.2.1.16, 1.2.1.79). Catalysed by succinate-semialdehyde dehydrogenase / glutarate-semialdehyde dehydrogenase: ECNIH2_03850, gabD, ECNIH2_24840; succinate-semialdehyde dehydrogenase: ECNIH2_11400.

C1-unit interconversion, prokaryotes (module M00140, partly present)
Step 1: Tetrahydrofolate <=> 5,10-Methylenetetrahydrofolate. 5,10-Methylenetetrahydrofolate + Glycine + H2O <=> Tetrahydrofolate + L-Serine (R00945, EC 2.1.2.1). Catalysed by glycine hydroxymethyltransferase: ECNIH2_17020.
Step 2: 5,10-Methylenetetrahydrofolate <=> 5,10-Methenyltetrahydrofolate. 5,10-Methylenetetrahydrofolate + NADP+ <=> 5,10-Methenyltetrahydrofolate + NADPH (R01220, EC 1.5.1.5). Catalysed by methylenetetrahydrofolate dehydrogenase (NADP+) / methenyltetrahydrofolate cyclohydrolase: ECNIH2_06310.
Step 3: 5,10-Methenyltetrahydrofolate <=> 10-Formyltetrahydrofolate. 5,10-Methenyltetrahydrofolate + H2O <=> 10-Formyltetrahydrofolate + H+ (R01655, EC 3.5.4.9). Catalysed by methylenetetrahydrofolate dehydrogenase (NADP+) / methenyltetrahydrofolate cyclohydrolase: ECNIH2_06310.
Step 4: 10-Formyltetrahydrofolate <=> Tetrahydrofolate. Reaction R00943. No gene is listed for this step.

Isoleucine biosynthesis, pyruvate => 2-oxobutanoate (module M00535, partly present)
Step 1: Pyruvate <=> (R)-2-Methylmalate. Reaction R07399. No gene is listed for this step.
Step 2: (R)-2-Methylmalate <=> 2-Methylmaleate. (R)-2-Methylmalate <=> 2-Methylmaleate + H2O (R03896, EC 4.2.1.35). Catalysed by 3-isopropylmalate/(R)-2-methylmalate dehydratase large subunit: ECNIH2_04505; 3-isopropylmalate/(R)-2-methylmalate dehydratase small subunit: leuD.
Step 3: 2-Methylmaleate <=> D-erythro-3-Methylmalate. 2-Methylmaleate + H2O <=> D-erythro-3-Methylmalate (R03898, EC 4.2.1.35). Catalysed by 3-isopropylmalate/(R)-2-methylmalate dehydratase large subunit: ECNIH2_04505; 3-isopropylmalate/(R)-2-methylmalate dehydratase small subunit: leuD.
Step 4: D-erythro-3-Methylmalate <=> 2-Oxobutanoate. 2-Oxobutanoate + CO2 + NADH + H+ <=> D-erythro-3-Methylmalate + NAD+ (R00994, EC 1.1.1.85). Catalysed by 3-isopropylmalate dehydrogenase: ECNIH2_04510.

Guanine ribonucleotide degradation, GMP => Urate (module M00959, partly present)
Step 1: GMP <=> Guanosine. GMP + H2O <=> Guanosine + Orthophosphate (R01227, EC 3.1.3.5, 3.1.3.-). Catalysed by 5'-nucleotidase: ECNIH2_07130; 5'/3'-nucleotidase: surE; 5'-nucleotidase / UDP-sugar diphosphatase: ushA; GMP/IMP 5'-nucleotidase: ECNIH2_21700.
Step 2: Guanosine <=> Guanine. Guanosine + Orthophosphate <=> Guanine + alpha-D-Ribose 1-phosphate (R02147, EC 2.4.2.1). Catalysed by purine-nucleoside phosphorylase: deoD; purine-nucleoside/S-methyl-5'-thioadenosine phosphorylase / adenosine deaminase: ECNIH2_17375; purine/pyrimidine-nucleoside phosphorylase: ECNIH2_05615.
Step 3: Guanine <=> Xanthine. Reaction R01676. No gene is listed for this step.
Step 4: Xanthine <=> Urate. Reaction R02103 or R02107. No gene is listed for this step.

GDP-DDmanHep biosynthesis, sedoheptulose-7P => GDP-DDmanHep (module M01028, partly present)
Step 1: Sedoheptulose 7-phosphate <=> D-glycero-alpha-D-manno-Heptose 7-phosphate (R09769, EC 5.3.1.28). Catalysed by D-sedoheptulose 7-phosphate isomerase: gmhA.
Step 2: D-glycero-alpha-D-manno-Heptose 7-phosphate <=> D-glycero-alpha-D-manno-Heptose 1,7-bisphosphate. Reaction R09770. No gene is listed for this step.
Step 3: D-glycero-alpha-D-manno-Heptose 1,7-bisphosphate <=> D-glycero-alpha-D-manno-Heptose 1-phosphate. D-glycero-alpha-D-manno-Heptose 1,7-bisphosphate + H2O <=> D-glycero-alpha-D-manno-Heptose 1-phosphate + Orthophosphate (R09771, EC 3.1.3.83). Catalysed by D-glycero-D-manno-heptose 1,7-bisphosphate phosphatase: ECNIH2_05150.
Step 4: D-glycero-alpha-D-manno-Heptose 1-phosphate <=> GDP-D-glycero-alpha-D-manno-heptose. Reaction R09772. No gene is listed for this step.

Further reactions
  3-Hydroxypropionyl-CoA <=> Propenoyl-CoA. 3-Hydroxypropionyl-CoA <=> Propenoyl-CoA + H2O (R03045, EC 4.2.1.17). Catalysed by enoyl-CoA hydratase: ECNIH2_10940; 3-hydroxyacyl-CoA dehydrogenase / enoyl-CoA hydratase / 3-hydroxybutyryl-CoA epimerase: fadJ; 3-hydroxyacyl-CoA dehydrogenase / enoyl-CoA hydratase / 3-hydroxybutyryl-CoA epimerase / enoyl-CoA isomerase: fadB.
  Propenoyl-CoA <=> Propanoyl-CoA. Propanoyl-CoA + NADP+ <=> Propenoyl-CoA + NADPH + H+ (R00919, EC 1.3.1.-). Catalysed by acrylyl-CoA reductase (NADPH): ECNIH2_21075.
  2-Hydroxymuconate <=> gamma-Oxalocrotonate (R03966, EC 5.3.2.6). Catalysed by 4-oxalocrotonate tautomerase: ECNIH2_11960.
  Acetaldehyde <=> Acetyl-CoA. Acetaldehyde + CoA + NAD+ <=> Acetyl-CoA + NADH + H+ (R00228, EC 1.2.1.10). Catalysed by acetaldehyde dehydrogenase / alcohol dehydrogenase: ECNIH2_12725.
  2-Hydroxy-5-methyl-cis,cis-muconate <=> 2-Oxo-5-methyl-cis-muconate (R05389, EC 5.3.2.6). Catalysed by 4-oxalocrotonate tautomerase: ECNIH2_11960.
  3-Oxo-OPC8-CoA <=> OPC6-CoA. OPC6-CoA + Acetyl-CoA <=> CoA + 3-Oxo-OPC8-CoA (R07891, EC 2.3.1.16). Catalysed by acetyl-CoA acyltransferase: fadI, fadA.
  3-Oxo-OPC6-CoA <=> OPC4-CoA. OPC4-CoA + Acetyl-CoA <=> CoA + 3-Oxo-OPC6-CoA (R07895, EC 2.3.1.16). Catalysed by acetyl-CoA acyltransferase: fadI, fadA.
  3-Oxo-OPC4-CoA <=> (+)-7-Isojasmonic acid CoA. (+)-7-Isojasmonic acid CoA + Acetyl-CoA <=> CoA + 3-Oxo-OPC4-CoA (R07899, EC 2.3.1.16). Catalysed by acetyl-CoA acyltransferase: fadI, fadA.
  2-Oxoglutarate <=> L-Glutamate. L-Glutamate + NADP+ + H2O <=> 2-Oxoglutarate + Ammonia + NADPH + H+ (R00248, EC 1.4.1.13, 1.4.1.4). Catalysed by glutamate dehydrogenase (NADP+): ECNIH2_09570; glutamate synthase (NADPH) large chain: gltB (ECNIH2_20900); glutamate synthase (NADPH) small chain: ECNIH2_20905.
  D-Erythrose 4-phosphate + Glycerone phosphate <=> Sedoheptulose 1,7-bisphosphate. Sedoheptulose 1,7-bisphosphate <=> Glycerone phosphate + D-Erythrose 4-phosphate (R01829, EC 4.1.2.13). Catalysed by fructose-bisphosphate aldolase, class II: ECNIH2_02625, ECNIH2_18925; fructose-bisphosphate aldolase, class I: ECNIH2_15355.
  trans-Anhydromevalonate 5-phosphate <=> Isopentenyl phosphate. trans-Anhydromevalonate 5-phosphate <=> Isopentenyl phosphate + CO2 (R12895, EC 4.1.1.126). Catalysed by flavin prenyltransferase: ECNIH2_16155, ECNIH2_18105.
  (5S,6S)-6-Amino-5-hydroxycyclohexa-1,3-diene-1-carboxylate <=> (1R,6S)-6-Amino-5-oxocyclohex-2-ene-1-carboxylate (R09707, EC 5.3.3.17). Catalysed by trans-2,3-dihydro-3-hydroxyanthranilate isomerase: ECNIH2_10560.
  L-Lysine <=> D-Lysine (R00460, EC 5.1.1.10). Catalysed by amino-acid racemase: ECNIH2_18545.
  L-2-Aminoadipate <=> 2-Oxoadipate. L-2-Aminoadipate + 2-Oxoglutarate <=> 2-Oxoadipate + L-Glutamate (R01939, EC 2.6.1.39). Catalysed by 2-aminoadipate transaminase: ECNIH2_17680.
  2-Oxoadipate <=> (R)-2-Hydroxyglutarate. 2-Oxoadipate + Oxygen <=> (R)-2-Hydroxyglutarate + CO2 (R13011, EC 1.13.11.93). Catalysed by 2-oxoadipate dioxygenase/decarboxylase: ECNIH2_11200.
  (R)-2-Hydroxyglutarate <=> 2-Oxoglutarate (R13036, EC 1.1.-.-). Catalysed by (R)-2-hydroxyglutarate dehydrogenase: ECNIH2_09895.
  Hydrogenobyrinate a,c diamide <=> Cob(II)yrinate a,c diamide. Hydrogenobyrinate a,c diamide + Cobalt ion + ATP + H2O <=> Cob(II)yrinate a,c diamide + Orthophosphate + ADP + H+ (R05227, EC 6.6.1.2). Catalysed by cobaltochelatase CobS: ECNIH2_24160, ECNIH2_25365.
  Hydroxypyruvate <=> D-Glycerate. D-Glycerate + NAD+ <=> Hydroxypyruvate + NADH + H+ (R01388, EC 1.1.1.81). Catalysed by glyoxylate/hydroxypyruvate/2-ketogluconate reductase: ECNIH2_01725; glyoxylate/hydroxypyruvate reductase: ghrA (ECNIH2_08900).
  D-Glycerate <=> 2-Phospho-D-glycerate. D-Glycerate + ATP <=> 2-Phospho-D-glycerate + ADP (R08572, EC 2.7.1.165). Catalysed by glycerate 2-kinase: ECNIH2_18285, ECNIH2_20440.
  2-Phosphoglycolate <=> Glycolate. 2-Phosphoglycolate + H2O <=> Glycolate + Orthophosphate (R01334, EC 3.1.3.18). Catalysed by phosphoglycolate phosphatase: ECNIH2_21625.
  Glyoxylate + L-Glutamate <=> 2-Oxoglutarate + Glycine. Glycine + 2-Oxoglutarate <=> Glyoxylate + L-Glutamate (R00372, EC 2.6.1.-). Catalysed by 2-aminoadipate transaminase: ECNIH2_17680.
  Glyoxylate <=> Glycine. L-Alanine + Glyoxylate <=> Pyruvate + Glycine (R00369, EC 2.6.1.-). Catalysed by 2-aminoadipate transaminase: ECNIH2_17680.
  Hydroxypyruvate <=> D-Glycerate. D-Glycerate + NADP+ <=> Hydroxypyruvate + NADPH + H+ (R01392, EC 1.1.1.79, 1.1.1.81). Catalysed by glyoxylate/hydroxypyruvate/2-ketogluconate reductase: ECNIH2_01725; glyoxylate/hydroxypyruvate reductase: ghrA.
  Uridine <=> alpha-D-Ribose 1-phosphate. Uridine + Orthophosphate <=> Uracil + alpha-D-Ribose 1-phosphate (R01876, EC 2.4.2.2, 2.4.2.3). Catalysed by uridine phosphorylase: ECNIH2_01645; purine/pyrimidine-nucleoside phosphorylase: ECNIH2_05615.
  D-Ribulose 1-phosphate <=> Glycerone phosphate. D-Ribulose 1-phosphate <=> Glycerone phosphate + Glycolaldehyde (R12696, EC 4.1.2.17). Catalysed by L-fuculose-phosphate aldolase: ECNIH2_05820.
  D-Xylulose <=> D-Xylulose 5-phosphate. ATP + D-Xylulose <=> ADP + D-Xylulose 5-phosphate (R01639, EC 2.7.1.17). Catalysed by xylulokinase: ECNIH2_15320, ECNIH2_22540.
  Cob(II)yrinate a,c diamide <=> Adenosyl cobyrinate a,c diamide. 2 ATP + 2 Cob(II)yrinate a,c diamide + [Reduced NADPH---hemoprotein reductase] <=> 2 Triphosphate + 2 Adenosyl cobyrinate a,c diamide + [Oxidized NADPH---hemoprotein reductase] (R12184, EC 2.5.1.17). Catalysed by cob(I)alamin adenosyltransferase: ECNIH2_12490.
  trans-Cinnamate <=> cis-3-(3-Carboxyethenyl)-3,5-cyclohexadiene-1,2-diol. trans-Cinnamate + Oxygen + NADH + H+ <=> cis-3-(3-Carboxyethenyl)-3,5-cyclohexadiene-1,2-diol + NAD+ (R06783, EC 1.14.12.19). Catalysed by 3-phenylpropionate/trans-cinnamate dioxygenase ferredoxin reductase component: ECNIH2_18990.
  (GlcNAc)4 (Man)3 (Asn)1 <=> (GlcNAc)5 (Man)3 (Asn)1. UDP-N-acetyl-D-glucosamine + G00015 <=> UDP + G00019 (R05986, EC 2.4.1.144). Catalysed by beta-1,4-mannosyl-glycoprotein beta-1,4-N-acetylglucosaminyltransferase: ECNIH2_10710.
  Coproporphyrin III <=> Fe-coproporphyrin III. Fe-coproporphyrin III + 2 H+ <=> Coproporphyrin III + Fe2+ (R11329, EC 4.99.1.9). Catalysed by protoporphyrin/coproporphyrin ferrochelatase: ECNIH2_06160.
  L-Leucine <=> 4-Methyl-2-oxopentanoate. L-Leucine + 2-Oxoglutarate <=> 4-Methyl-2-oxopentanoate + L-Glutamate (R01090, EC 2.6.1.42). Catalysed by branched-chain amino acid aminotransferase: ECNIH2_22765.
  Oxaloacetate <=> L-Aspartate. L-Aspartate + 2-Oxoglutarate <=> Oxaloacetate + L-Glutamate (R00355, EC 2.6.1.1). Catalysed by aspartate aminotransferase: ECNIH2_08510.
  Pyruvate <=> L-Alanine. L-Alanine + 2-Oxoglutarate <=> Pyruvate + L-Glutamate (R00258, EC 2.6.1.2). Catalysed by alanine-synthesizing transaminase: ECNIH2_16025.
  N-Acetyl-L-citrulline <=> L-Citrulline. N-Acetyl-L-citrulline + H2O <=> Acetate + L-Citrulline (R09107, EC 3.5.1.16). Catalysed by acetylornithine deacetylase: ECNIH2_22880.
  Anthraniloyl-CoA <=> 2-Methylquinolin-4-ol. Anthraniloyl-CoA + 2 Malonyl-CoA <=> 2-Methylquinolin-4-ol + 3 CO2 + 3 CoA (R12049, EC 2.3.1.-). Catalysed by acyl carrier protein: ECNIH2_09200, ECNIH2_22050, ECNIH2_22055.
  Indoleglycerol phosphate <=> Indole. Indoleglycerol phosphate <=> Indole + D-Glyceraldehyde 3-phosphate (R02340, EC 4.2.1.20). Catalysed by tryptophan synthase alpha chain: ECNIH2_12615; tryptophan synthase beta chain: ECNIH2_12610.
  Acetate <=> Acetyl-CoA. ATP + Acetate + CoA <=> AMP + Diphosphate + Acetyl-CoA (R00235, EC 6.2.1.1). Catalysed by acetyl-CoA synthetase: ECNIH2_02585.
  CO2 <=> Formate. CO2 + Hydrogen <=> Formate (R12754, EC 1.17.98.5). Catalysed by formate dehydrogenase (hydrogenase) / hydrogen-dependent carbon dioxide reductase: ECNIH2_02605, ECNIH2_02610, ECNIH2_09950.
  5,10-Methylenetetrahydrofolate <=> 5-Methyltetrahydrofolate. 5-Methyltetrahydrofolate + NAD+ <=> 5,10-Methylenetetrahydrofolate + NADH + H+ (R07168, EC 1.5.1.54). Catalysed by methylenetetrahydrofolate reductase (NADH): metF (ECNIH2_22905).
  Thiamin monophosphate <=> Thiamine. Thiamin monophosphate + H2O <=> Thiamine + Orthophosphate (R02135, EC 3.1.3.100). Catalysed by ribosome biogenesis GTPase / thiamine phosphate phosphatase: ECNIH2_02990.
  5-Hydroxyisourate <=> 5-Hydroxy-2-oxo-4-ureido-2,5-dihydro-1H-imidazole-5-carboxylate. 5-Hydroxyisourate + H2O <=> 5-Hydroxy-2-oxo-4-ureido-2,5-dihydro-1H-imidazole-5-carboxylate (R06601, EC 3.5.2.17). Catalysed by 5-hydroxyisourate hydrolase: ECNIH2_00890.
  L-Threonine <=> 2-Oxobutanoate. L-Threonine <=> 2-Oxobutanoate + Ammonia (R00996, EC 4.3.1.19). Catalysed by threonine dehydratase: ECNIH2_20430, ECNIH2_22755.
  (Gal)1 (GlcNAc)2 (S)1 <=> (Gal)1 (GlcNAc)1 (S)1. G13074 + H2O <=> G01391 + N-Acetyl-D-glucosamine (R07809, EC 3.2.1.52). Catalysed by hexosaminidase: ECNIH2_03470.
  (Gal)1 (GlcNAc)2 (S)2 <=> (Gal)1 (GlcNAc)1 (S)1. G13073 + H2O <=> G01391 + N-Acetyl-D-glucosamine 6-sulfate (R07810, EC 3.2.1.52). Catalysed by hexosaminidase: ECNIH2_03470.
  7,8-Dihydroneopterin 3'-triphosphate <=> 6-Pyruvoyltetrahydropterin. 7,8-Dihydroneopterin 3'-triphosphate <=> 6-Pyruvoyltetrahydropterin + Triphosphate (R04286, EC 4.2.3.12). Catalysed by 6-pyruvoyltetrahydropterin/6-carboxytetrahydropterin synthase: ECNIH2_18215.
  N-Acetyl-D-mannosamine <=> N-Acetyl-D-mannosamine 6-phosphate. ATP + N-Acetyl-D-mannosamine <=> ADP + N-Acetyl-D-mannosamine 6-phosphate (R02705, EC 2.7.1.60). Catalysed by N-acylmannosamine kinase: ECNIH2_20925.
  Ammonia <=> L-Glutamine. ATP + L-Glutamate + Ammonia <=> ADP + Orthophosphate + L-Glutamine (R00253, EC 6.3.1.2). Catalysed by glutamine synthetase: glnA (ECNIH2_23300).
  (2R)-3-Sulfolactate <=> 3-Sulfopyruvate. (2R)-3-Sulfolactate + NAD+ <=> 3-Sulfopyruvate + NADH + H+ (R07136, EC 1.1.1.37). Catalysed by malate dehydrogenase: ECNIH2_20985.
  L-Aspartate 4-semialdehyde <=> L-2,4-Diaminobutanoate. L-Glutamate + L-Aspartate 4-semialdehyde <=> 2-Oxoglutarate + L-2,4-Diaminobutanoate (R06977, EC 2.6.1.76). Catalysed by diaminobutyrate-2-oxoglutarate transaminase: ECNIH2_15400.
  O-Phospho-L-homoserine <=> L-Threonine. O-Phospho-L-homoserine + H2O <=> L-Threonine + Orthophosphate (R01466, EC 4.2.3.1). Catalysed by threonine synthase: ECNIH2_04220.
  Reduced FMN <=> FMN. Reduced FMN + NAD+ <=> FMN + NADH + H+ (R05705, EC 1.5.1.36, 1.5.1.41). Catalysed by flavin reductase (NADH): hpaC (ECNIH2_03895); NAD(P)H-flavin reductase: fre (ECNIH2_01700).
  1-Dephospho-KDO2-lipid A <=> 1-PEtN-KDO2-lipid A. Phosphatidylethanolamine + 1-Dephospho-KDO2-lipid A <=> Diacylglycerol + 1-PEtN-KDO2-lipid A (R12202, EC 2.7.8.43). Catalysed by lipid A ethanolaminephosphotransferase: ECNIH2_10205, ECNIH2_25895.
  L-Serine <=> Pyruvate. L-Serine <=> Pyruvate + Ammonia (R00220, EC 4.3.1.17, 4.3.1.19). Catalysed by L-serine dehydratase: ECNIH2_13245, ECNIH2_18340; threonine dehydratase: ECNIH2_20430, ECNIH2_22755.
  8-Amino-7-(carboxyamino)nonanoate <=> Dethiobiotin. 8-Amino-7-(carboxyamino)nonanoate + ATP <=> Dethiobiotin + ADP + Orthophosphate (R12934, EC 6.3.3.3). Catalysed by dethiobiotin synthetase: bioD, ECNIH2_10620.
  Decaprenol phosphate + UDP-N-acetyl-D-glucosamine <=> GlcNAc-pyrophosphoryldecaprenol. UDP-N-acetyl-D-glucosamine + Decaprenol phosphate <=> UMP + GlcNAc-pyrophosphoryldecaprenol (R12075, EC 2.7.8.35). Catalysed by UDP-GlcNAc:undecaprenyl-phosphate/decaprenyl-phosphate GlcNAc-1-phosphate transferase: ECNIH2_01445.
  S-Adenosyl-L-methionine <=> S-Adenosyl-L-homocysteine. S-Adenosyl-L-methionine + DNA cytosine <=> S-Adenosyl-L-homocysteine + 5-Methylcytosine in DNA (R04858, EC 2.1.1.37). Catalysed by DNA (cytosine-5)-methyltransferase 1: ECNIH2_02280, ECNIH2_13990, ECNIH2_14735, ECNIH2_17165, ECNIH2_20130, ECNIH2_23780, ECNIH2_23960, ECNIH2_24250, ECNIH2_25950.
  1D-myo-Inositol 3-phosphate <=> myo-Inositol. 1D-myo-Inositol 3-phosphate + H2O <=> myo-Inositol + Orthophosphate (R01187, EC 3.1.3.25). Catalysed by myo-inositol-1(or 4)-monophosphatase: ECNIH2_16990.
  Glycerone <=> Glycerone phosphate. ATP + Glycerone <=> ADP + Glycerone phosphate (R01011, EC 2.7.1.29). Catalysed by glycerone kinase: ECNIH2_20885.
  6-Phospho-D-gluconate <=> 2-Dehydro-3-deoxy-6-phospho-D-gluconate. 6-Phospho-D-gluconate <=> 2-Dehydro-3-deoxy-6-phospho-D-gluconate + H2O (R02036, EC 4.2.1.12). Catalysed by phosphogluconate dehydratase: ECNIH2_13430.
  (S)-Malate <=> Pyruvate + CO2. (S)-Malate + NADP+ <=> Pyruvate + CO2 + NADPH + H+ (R00216, EC 1.1.1.40). Catalysed by malate dehydrogenase (oxaloacetate-decarboxylating)(NADP+): ECNIH2_16530.
  sn-Glycerol 3-phosphate <=> 1-Acyl-sn-glycerol 3-phosphate. sn-Glycerol 3-phosphate + Acyl-CoA <=> 1-Acyl-sn-glycerol 3-phosphate + CoA (R00851, EC 2.3.1.15). Catalysed by glycerol-3-phosphate O-acyltransferase: ECNIH2_02140.
  1-Acyl-sn-glycerol 3-phosphate <=> Phosphatidate. Phosphatidate + CoA <=> 1-Acyl-sn-glycerol 3-phosphate + Acyl-CoA (R02241, EC 2.3.1.51). Catalysed by 1-acyl-sn-glycerol-3-phosphate acyltransferase: ECNIH2_19700.
  (S)-1-Pyrroline-5-carboxylate <=> L-Proline. L-Proline + NAD+ <=> (S)-1-Pyrroline-5-carboxylate + NADH + H+ (R01248, EC 1.5.1.2). Catalysed by pyrroline-5-carboxylate reductase: ECNIH2_05590.
  1,6-Anhydro-N-acetyl-beta-muramate <=> N-Acetylmuramic acid 6-phosphate. ATP + 1,6-Anhydro-N-acetyl-beta-muramate + H2O <=> ADP + N-Acetylmuramic acid 6-phosphate (R12755, EC 2.7.1.170). Catalysed by anhydro-N-acetylmuramic acid kinase: anmK (ECNIH2_10255).
  Prephenate <=> L-Arogenate. Oxaloacetate + L-Arogenate <=> L-Aspartate + Prephenate (R01731, EC 2.6.1.57). Catalysed by aromatic-amino-acid transaminase: ECNIH2_02490.
  Pectin <=> Pectate. Pectin + n H2O <=> n Methanol + Pectate (R02362, EC 3.1.1.11). Catalysed by pectinesterase: ECNIH2_07510.
  L-Ornithine <=> D-Ornithine (R00672, EC 5.1.1.10). Catalysed by amino-acid racemase: ECNIH2_18545.
  L-Arogenate <=> L-Phenylalanine. L-Arogenate <=> L-Phenylalanine + H2O + CO2 (R00691, EC 4.2.1.51). Catalysed by chorismate mutase / prephenate dehydratase: pheA.
  N-Acetyl-D-glucosamine <=> N-Acetyl-D-glucosamine 6-phosphate. ATP + N-Acetyl-D-glucosamine <=> ADP + N-Acetyl-D-glucosamine 6-phosphate (R01201, EC 2.7.1.59). Catalysed by N-acetylglucosamine kinase: ECNIH2_09325.
  L-Ornithine <=> Putrescine. L-Ornithine <=> Putrescine + CO2 (R00670, EC 4.1.1.17). Catalysed by ornithine decarboxylase: ECNIH2_07205, ECNIH2_19200.
  Nitrate <=> Nitrite. Nitrate + Hydroquinone <=> Nitrite + Quinone + H2O (R09497, EC 1.7.5.1). Catalysed by nitrate reductase / nitrite oxidoreductase, alpha subunit: narZ; nitrate reductase / nitrite oxidoreductase, beta subunit: narH; nitrate reductase gamma subunit: narI.
  UDP-glucuronate <=> UDP-D-galacturonate (R01385, EC 5.1.3.6). Catalysed by UDP-glucuronate 4-epimerase: ECNIH2_15030.
  Hexadecanoic acid <=> Palmitoyl-CoA. ATP + Hexadecanoic acid + CoA <=> AMP + Palmitoyl-CoA + Diphosphate (R01280, EC 6.2.1.3). Catalysed by long-chain-fatty-acid---CoA ligase: ECNIH2_13205.
  Ubiquinone + NADH + H+ => Ubiquinol + NAD+. Ubiquinone + NADH + H+ + 4 H+ <=> Ubiquinol + NAD+ + 4 H+ (R11945, EC 7.1.1.2). Catalysed by NADH-quinone oxidoreductase subunit A: ECNIH2_16010; NADH-quinone oxidoreductase subunit B: ECNIH2_16005; NADH-quinone oxidoreductase subunit E: ECNIH2_15995; NADH-quinone oxidoreductase subunit F: ECNIH2_15990; NADH-quinone oxidoreductase subunit G: ECNIH2_15985; NADH-quinone oxidoreductase subunit H: ECNIH2_15980; NADH-quinone oxidoreductase subunit I: ECNIH2_15975; NADH-quinone oxidoreductase subunit J: ECNIH2_15970; NADH-quinone oxidoreductase subunit K: ECNIH2_15965; NADH-quinone oxidoreductase subunit L: ECNIH2_15960; NADH-quinone oxidoreductase subunit M: ECNIH2_15955; NADH-quinone oxidoreductase subunit N: ECNIH2_15950; NADH-quinone oxidoreductase subunit C/D: ECNIH2_16000.
  D-Ribose 5-phosphate <=> 5-Phospho-alpha-D-ribose 1-diphosphate. ATP + D-Ribose 5-phosphate <=> AMP + 5-Phospho-alpha-D-ribose 1-diphosphate (R01049, EC 2.7.6.1). Catalysed by ribose-phosphate pyrophosphokinase: ECNIH2_12915.
  2-Oxoadipate <=> Glutaryl-CoA. 2-Oxoadipate + CoA + NAD+ <=> Glutaryl-CoA + CO2 + NADH + H+ (R01933, EC 1.2.1.-). Catalysed by dihydrolipoyl dehydrogenase: ECNIH2_04715; 2-oxoglutarate dehydrogenase E2 component (dihydrolipoamide succinyltransferase): ECNIH2_07310.
  Malonyl-[acyl-carrier protein] + Hexadecanoyl-[acp] <=> 3-Oxostearoyl-[acp]. Hexadecanoyl-[acp] + Malonyl-[acyl-carrier protein] <=> 3-Oxostearoyl-[acp] + Acyl-carrier protein + CO2 (R07762, EC 2.3.1.179, 2.3.1.41). Catalysed by 3-oxoacyl-[acyl-carrier-protein] synthase I: ECNIH2_16215, ECNIH2_22100; 3-oxoacyl-[acyl-carrier-protein] synthase II: ECNIH2_09205, ECNIH2_22115.
  3-Oxostearoyl-[acp] <=> (3R)-3-Hydroxyoctadecanoyl-[acyl-carrier protein]. 3-Oxostearoyl-[acp] + NADPH + H+ <=> (3R)-3-Hydroxyoctadecanoyl-[acyl-carrier protein] + NADP+ (R07763, EC 1.1.1.100). Catalysed by 3-oxoacyl-[acyl-carrier protein] reductase: ECNIH2_06725, fabG.
